Pathway: Glutathione metabolism - Bifidobacterium animalis subsp. lactis ATCC 27673
KEGG pathway banl00480
Organism: Bifidobacterium animalis subsp. lactis ATCC 27673 (Prokaryotes > Bacteria > Actinomycetota > Bifidobacterium)
Projected from a reference pathway through KEGG orthologs, so not all of it need apply to this organism.
Class: Metabolism > Metabolism of other amino acids

Reactions:
* L-Glutamate => gamma-L-Glutamyl-L-cysteine. ATP + L-Glutamate + L-Cysteine <=> ADP + Orthophosphate + gamma-L-Glutamyl-L-cysteine (R00894, EC 6.3.2.2). Catalysed by glutamate---cysteine ligase: BLAC_06545.
* Cys-Gly => Glycine + L-Cysteine. Cys-Gly + H2O <=> L-Cysteine + Glycine (R00899, EC 3.4.11.2). Catalysed by aminopeptidase N: BLAC_06630.
* R-S-Cysteinylglycine => S-Substituted L-cysteine + Glycine. R-S-Cysteinylglycine + H2O <=> S-Substituted L-cysteine + Glycine (R04951, EC 3.4.11.2). Catalysed by aminopeptidase N: BLAC_06630.
* NADP+ => NADPH. Isocitrate + NADP+ <=> 2-Oxoglutarate + CO2 + NADPH + H+ (R00267, EC 1.1.1.42). Catalysed by isocitrate dehydrogenase: BLAC_03915.
* NADP+ => NADPH. 6-Phospho-D-gluconate + NADP+ <=> D-Ribulose 5-phosphate + CO2 + NADPH + H+ (R01528, EC 1.1.1.44). Catalysed by 6-phosphogluconate dehydrogenase: BLAC_05255.
* NADP+ => NADPH. beta-D-Glucose 6-phosphate + NADP+ <=> D-Glucono-1,5-lactone 6-phosphate + NADPH + H+ (R02736, EC 1.1.1.363, 1.1.1.49). Catalysed by glucose-6-phosphate 1-dehydrogenase: BLAC_05235.
